Bacteroides sp. 1_1_14 (cgj-tang/MAMBO_MCMC_run): Methionine Metabolism
Organism: Bacteroides sp.
4 reactions and 8 genes.
The model file names no subsystems; reactions are grouped by the subsystem or pathway that their identifiers have in BiGG, VMH, KEGG or MetaCyc, so a group may be only a fragment of its pathway.

reaction | equation | compartment | EC | gene rule | PMID
AHSERL2: O-acetylhomoserine (thiol)-lyase | O-Acetyl-L-homoserine + Hydrogen sulfide => acetate + H+ + L-homocysteine | cytosol | 2.5.1.49 | 469585.3.peg.1177 [g91] or 469585.3.peg.2041 [g92] or 469585.3.peg.4916 [g93] | -
HSST: homoserine O-succinyltransferase | L-homoserine + Succinyl-CoA => CoA + O-Succinyl-L-homoserine | cytosol | 2.3.1.46 | 0000000.0.peg.4890 [g401] | -
SHSL2: O-succinylhomoserine lyase (H2S), irreversible | Hydrogen sulfide + O-Succinyl-L-homoserine => H+ + L-homocysteine + Succinate | cytosol | 4.2.99.9 | 0000000.0.peg.1177 [g673] or 0000000.0.peg.2041 [g674] or 0000000.0.peg.4916 [g675] | -
METAT: methionine adenosyltransferase | ATP + H2O + L-methionine => S-Adenosyl-L-methionine + phosphate + Diphosphate | cytosol | 1.1.1.40 | 0000000.0.peg.3830 [g504] | -

Genes: 469585.3.peg.1177, 469585.3.peg.2041, 469585.3.peg.4916, 0000000.0.peg.4890, 0000000.0.peg.3830, 0000000.0.peg.1177, 0000000.0.peg.2041, 0000000.0.peg.4916